A KEGG organism pathway
Organism: Enterobacter hormaechei subsp. hoffmannii ECR091 (Prokaryotes > Bacteria > Enterobacteria > Enterobacter)
Projected from a reference pathway through KEGG orthologs, so not all of it need apply to this organism.

Reaction sequence 1
(1) Acetyl-[acyl-carrier protein] + Malonyl-[acyl-carrier protein] => Acetoacetyl-[acp]. Acetyl-[acyl-carrier protein] + Malonyl-[acyl-carrier protein] <=> Acetoacetyl-[acp] + CO2 + Acyl-carrier protein (R04355, EC 2.3.1.179, 2.3.1.41). Catalysed by 3-oxoacyl-[acyl-carrier-protein] synthase I: ECR091_15185, ECR091_20750; 3-oxoacyl-[acyl-carrier-protein] synthase II: ECR091_08230, ECR091_20765.
(2) Acetoacetyl-[acp] <=> (3R)-3-Hydroxybutanoyl-[acyl-carrier protein]. (3R)-3-Hydroxybutanoyl-[acyl-carrier protein] + NADP+ <=> Acetoacetyl-[acp] + NADPH + H+ (R04533, EC 1.1.1.100). Catalysed by 3-oxoacyl-[acyl-carrier protein] reductase: ECR091_05855, fabG (ECR091_08220), fabG (ECR091_20760).
(3) (3R)-3-Hydroxybutanoyl-[acyl-carrier protein] <=> But-2-enoyl-[acyl-carrier protein]. (3R)-3-Hydroxybutanoyl-[acyl-carrier protein] <=> But-2-enoyl-[acyl-carrier protein] + H2O (R04428, EC 4.2.1.59). Catalysed by 3-hydroxyacyl-[acyl-carrier protein] dehydratase / trans-2-decenoyl-[acyl-carrier protein] isomerase: ECR091_07645; 3-hydroxyacyl-[acyl-carrier-protein] dehydratase: ECR091_04085.
(4) But-2-enoyl-[acyl-carrier protein] <=> Butyryl-[acp]. Butyryl-[acp] + NAD+ <=> But-2-enoyl-[acyl-carrier protein] + NADH + H+ (R04429, EC 1.3.1.9). Catalysed by enoyl-[acyl-carrier protein] reductase I: ECR091_11575; enoyl-[acyl-carrier protein] reductase / trans-2-enoyl-CoA reductase (NAD+): ECR091_17565. Alternatively: Butyryl-[acp] + NADP+ <=> But-2-enoyl-[acyl-carrier protein] + NADPH + H+ (R04430, EC 1.3.1.10). Catalysed by enoyl-[acyl-carrier protein] reductase I: ECR091_11575.
(5) Butyryl-[acp] + Malonyl-[acyl-carrier protein] => 3-Oxohexanoyl-[acp]. Butyryl-[acp] + Malonyl-[acyl-carrier protein] <=> 3-Oxohexanoyl-[acp] + CO2 + Acyl-carrier protein (R04952, EC 2.3.1.179, 2.3.1.41). Catalysed by 3-oxoacyl-[acyl-carrier-protein] synthase I: ECR091_15185, ECR091_20750; 3-oxoacyl-[acyl-carrier-protein] synthase II: ECR091_08230, ECR091_20765.
(6) 3-Oxohexanoyl-[acp] <=> (3R)-3-Hydroxyhexanoyl-[acyl-carrier protein]. (3R)-3-Hydroxyhexanoyl-[acyl-carrier protein] + NADP+ <=> 3-Oxohexanoyl-[acp] + NADPH + H+ (R04953, EC 1.1.1.100). Catalysed by 3-oxoacyl-[acyl-carrier protein] reductase: ECR091_05855, fabG.
(7) (3R)-3-Hydroxyhexanoyl-[acyl-carrier protein] <=> trans-Hex-2-enoyl-[acp]. (3R)-3-Hydroxyhexanoyl-[acyl-carrier protein] <=> trans-Hex-2-enoyl-[acp] + H2O (R04954, EC 4.2.1.59). Catalysed by 3-hydroxyacyl-[acyl-carrier protein] dehydratase / trans-2-decenoyl-[acyl-carrier protein] isomerase: ECR091_07645; 3-hydroxyacyl-[acyl-carrier-protein] dehydratase: ECR091_04085.
(8) trans-Hex-2-enoyl-[acp] <=> Hexanoyl-[acp]. Hexanoyl-[acp] + NAD+ <=> trans-Hex-2-enoyl-[acp] + NADH + H+ (R04955, EC 1.3.1.9). Catalysed by enoyl-[acyl-carrier protein] reductase I: ECR091_11575; enoyl-[acyl-carrier protein] reductase / trans-2-enoyl-CoA reductase (NAD+): ECR091_17565. Alternatively: Hexanoyl-[acp] + NADP+ <=> trans-Hex-2-enoyl-[acp] + NADPH + H+ (R04956, EC 1.3.1.10). Catalysed by enoyl-[acyl-carrier protein] reductase I: ECR091_11575.
(9) Hexanoyl-[acp] + Malonyl-[acyl-carrier protein] => 3-Oxooctanoyl-[acp]. Hexanoyl-[acp] + Malonyl-[acyl-carrier protein] <=> 3-Oxooctanoyl-[acp] + CO2 + Acyl-carrier protein (R04957, EC 2.3.1.179, 2.3.1.41). Catalysed by 3-oxoacyl-[acyl-carrier-protein] synthase I: ECR091_15185, ECR091_20750; 3-oxoacyl-[acyl-carrier-protein] synthase II: ECR091_08230, ECR091_20765.
(10) 3-Oxooctanoyl-[acp] <=> (3R)-3-Hydroxyoctanoyl-[acyl-carrier protein]. (3R)-3-Hydroxyoctanoyl-[acyl-carrier protein] + NADP+ <=> 3-Oxooctanoyl-[acp] + NADPH + H+ (R04536, EC 1.1.1.100). Catalysed by 3-oxoacyl-[acyl-carrier protein] reductase: ECR091_05855, fabG.
(11) (3R)-3-Hydroxyoctanoyl-[acyl-carrier protein] <=> trans-Oct-2-enoyl-[acp]. (3R)-3-Hydroxyoctanoyl-[acyl-carrier protein] <=> trans-Oct-2-enoyl-[acp] + H2O (R04537, EC 4.2.1.59). Catalysed by 3-hydroxyacyl-[acyl-carrier protein] dehydratase / trans-2-decenoyl-[acyl-carrier protein] isomerase: ECR091_07645; 3-hydroxyacyl-[acyl-carrier-protein] dehydratase: ECR091_04085.
(12) trans-Oct-2-enoyl-[acp] <=> Octanoyl-[acp]. Octanoyl-[acp] + NAD+ <=> trans-Oct-2-enoyl-[acp] + NADH + H+ (R04958, EC 1.3.1.9). Catalysed by enoyl-[acyl-carrier protein] reductase I: ECR091_11575; enoyl-[acyl-carrier protein] reductase / trans-2-enoyl-CoA reductase (NAD+): ECR091_17565. Alternatively: Octanoyl-[acp] + NADP+ <=> trans-Oct-2-enoyl-[acp] + NADPH + H+ (R04959, EC 1.3.1.10). Catalysed by enoyl-[acyl-carrier protein] reductase I: ECR091_11575.
(13) Octanoyl-[acp] + Malonyl-[acyl-carrier protein] => 3-Oxodecanoyl-[acp]. Octanoyl-[acp] + Malonyl-[acyl-carrier protein] <=> 3-Oxodecanoyl-[acp] + CO2 + Acyl-carrier protein (R04960, EC 2.3.1.179, 2.3.1.41). Catalysed by 3-oxoacyl-[acyl-carrier-protein] synthase I: ECR091_15185, ECR091_20750; 3-oxoacyl-[acyl-carrier-protein] synthase II: ECR091_08230, ECR091_20765.
(14) 3-Oxodecanoyl-[acp] <=> (3R)-3-Hydroxydecanoyl-[acyl-carrier protein]. (3R)-3-Hydroxydecanoyl-[acyl-carrier protein] + NADP+ <=> 3-Oxodecanoyl-[acp] + NADPH (R04534, EC 1.1.1.100). Catalysed by 3-oxoacyl-[acyl-carrier protein] reductase: ECR091_05855, fabG.
(15) (3R)-3-Hydroxydecanoyl-[acyl-carrier protein] <=> trans-Dec-2-enoyl-[acp]. (3R)-3-Hydroxydecanoyl-[acyl-carrier protein] <=> trans-Dec-2-enoyl-[acp] + H2O (R04535, EC 4.2.1.59). Catalysed by 3-hydroxyacyl-[acyl-carrier protein] dehydratase / trans-2-decenoyl-[acyl-carrier protein] isomerase: ECR091_07645; 3-hydroxyacyl-[acyl-carrier-protein] dehydratase: ECR091_04085.
(16) trans-Dec-2-enoyl-[acp] <=> Decanoyl-[acp]. Decanoyl-[acp] + NAD+ <=> trans-Dec-2-enoyl-[acp] + NADH + H+ (R04961, EC 1.3.1.9). Catalysed by enoyl-[acyl-carrier protein] reductase I: ECR091_11575; enoyl-[acyl-carrier protein] reductase / trans-2-enoyl-CoA reductase (NAD+): ECR091_17565. Alternatively: Decanoyl-[acp] + NADP+ <=> trans-Dec-2-enoyl-[acp] + NADPH + H+ (R04962, EC 1.3.1.10). Catalysed by enoyl-[acyl-carrier protein] reductase I: ECR091_11575.
(17) Decanoyl-[acp] + Malonyl-[acyl-carrier protein] => 3-Oxododecanoyl-[acp]. Decanoyl-[acp] + Malonyl-[acyl-carrier protein] <=> 3-Oxododecanoyl-[acp] + CO2 + Acyl-carrier protein (R04963, EC 2.3.1.179, 2.3.1.41). Catalysed by 3-oxoacyl-[acyl-carrier-protein] synthase I: ECR091_15185, ECR091_20750; 3-oxoacyl-[acyl-carrier-protein] synthase II: ECR091_08230, ECR091_20765.
(18) 3-Oxododecanoyl-[acp] <=> (3R)-3-Hydroxydodecanoyl-[acyl-carrier protein]. (3R)-3-Hydroxydodecanoyl-[acyl-carrier protein] + NADP+ <=> 3-Oxododecanoyl-[acp] + NADPH + H+ (R04964, EC 1.1.1.100). Catalysed by 3-oxoacyl-[acyl-carrier protein] reductase: ECR091_05855, fabG.
(19) (3R)-3-Hydroxydodecanoyl-[acyl-carrier protein] <=> trans-Dodec-2-enoyl-[acp]. (3R)-3-Hydroxydodecanoyl-[acyl-carrier protein] <=> trans-Dodec-2-enoyl-[acp] + H2O (R04965, EC 4.2.1.59). Catalysed by 3-hydroxyacyl-[acyl-carrier protein] dehydratase / trans-2-decenoyl-[acyl-carrier protein] isomerase: ECR091_07645; 3-hydroxyacyl-[acyl-carrier-protein] dehydratase: ECR091_04085.
(20) trans-Dodec-2-enoyl-[acp] <=> Dodecanoyl-[acyl-carrier protein]. Dodecanoyl-[acyl-carrier protein] + NAD+ <=> trans-Dodec-2-enoyl-[acp] + NADH + H+ (R04724, EC 1.3.1.9). Catalysed by enoyl-[acyl-carrier protein] reductase I: ECR091_11575; enoyl-[acyl-carrier protein] reductase / trans-2-enoyl-CoA reductase (NAD+): ECR091_17565. Alternatively: Dodecanoyl-[acyl-carrier protein] + NADP+ <=> trans-Dodec-2-enoyl-[acp] + NADPH + H+ (R04725, EC 1.3.1.10). Catalysed by enoyl-[acyl-carrier protein] reductase I: ECR091_11575.
(21) Dodecanoyl-[acyl-carrier protein] + Malonyl-[acyl-carrier protein] => 3-Oxotetradecanoyl-[acp]. Dodecanoyl-[acyl-carrier protein] + Malonyl-[acyl-carrier protein] <=> 3-Oxotetradecanoyl-[acp] + CO2 + Acyl-carrier protein (R04726, EC 2.3.1.179, 2.3.1.41). Catalysed by 3-oxoacyl-[acyl-carrier-protein] synthase I: ECR091_15185, ECR091_20750; 3-oxoacyl-[acyl-carrier-protein] synthase II: ECR091_08230, ECR091_20765.
(22) 3-Oxotetradecanoyl-[acp] <=> (3R)-3-Hydroxytetradecanoyl-[acyl-carrier protein]. (3R)-3-Hydroxytetradecanoyl-[acyl-carrier protein] + NADP+ <=> 3-Oxotetradecanoyl-[acp] + NADPH + H+ (R04566, EC 1.1.1.100). Catalysed by 3-oxoacyl-[acyl-carrier protein] reductase: ECR091_05855, fabG.
(23) (3R)-3-Hydroxytetradecanoyl-[acyl-carrier protein] <=> trans-Tetradec-2-enoyl-[acp]. (3R)-3-Hydroxytetradecanoyl-[acyl-carrier protein] <=> trans-Tetradec-2-enoyl-[acp] + H2O (R04568, EC 4.2.1.59). Catalysed by 3-hydroxyacyl-[acyl-carrier protein] dehydratase / trans-2-decenoyl-[acyl-carrier protein] isomerase: ECR091_07645; 3-hydroxyacyl-[acyl-carrier-protein] dehydratase: ECR091_04085.
(24) trans-Tetradec-2-enoyl-[acp] <=> Tetradecanoyl-[acp]. Tetradecanoyl-[acp] + NAD+ <=> trans-Tetradec-2-enoyl-[acp] + NADH + H+ (R04966, EC 1.3.1.9). Catalysed by enoyl-[acyl-carrier protein] reductase I: ECR091_11575; enoyl-[acyl-carrier protein] reductase / trans-2-enoyl-CoA reductase (NAD+): ECR091_17565. Alternatively: Tetradecanoyl-[acp] + NADP+ <=> trans-Tetradec-2-enoyl-[acp] + NADPH + H+ (R04967, EC 1.3.1.10). Catalysed by enoyl-[acyl-carrier protein] reductase I: ECR091_11575.
(25) Tetradecanoyl-[acp] + Malonyl-[acyl-carrier protein] => 3-Oxohexadecanoyl-[acp]. Tetradecanoyl-[acp] + Malonyl-[acyl-carrier protein] <=> 3-Oxohexadecanoyl-[acp] + CO2 + Acyl-carrier protein (R04968, EC 2.3.1.179, 2.3.1.41). Catalysed by 3-oxoacyl-[acyl-carrier-protein] synthase I: ECR091_15185, ECR091_20750; 3-oxoacyl-[acyl-carrier-protein] synthase II: ECR091_08230, ECR091_20765.
(26) 3-Oxohexadecanoyl-[acp] <=> (3R)-3-Hydroxypalmitoyl-[acyl-carrier protein]. (3R)-3-Hydroxypalmitoyl-[acyl-carrier protein] + NADP+ <=> 3-Oxohexadecanoyl-[acp] + NADPH + H+ (R04543, EC 1.1.1.100). Catalysed by 3-oxoacyl-[acyl-carrier protein] reductase: ECR091_05855, fabG.
(27) (3R)-3-Hydroxypalmitoyl-[acyl-carrier protein] <=> trans-Hexadec-2-enoyl-[acp]. (3R)-3-Hydroxypalmitoyl-[acyl-carrier protein] <=> trans-Hexadec-2-enoyl-[acp] + H2O (R04544, EC 4.2.1.59). Catalysed by 3-hydroxyacyl-[acyl-carrier protein] dehydratase / trans-2-decenoyl-[acyl-carrier protein] isomerase: ECR091_07645; 3-hydroxyacyl-[acyl-carrier-protein] dehydratase: ECR091_04085.
(28) trans-Hexadec-2-enoyl-[acp] <=> Hexadecanoyl-[acp]. Hexadecanoyl-[acp] + NAD+ <=> trans-Hexadec-2-enoyl-[acp] + NADH + H+ (R04969, EC 1.3.1.9). Catalysed by enoyl-[acyl-carrier protein] reductase I: ECR091_11575; enoyl-[acyl-carrier protein] reductase / trans-2-enoyl-CoA reductase (NAD+): ECR091_17565. Alternatively: Hexadecanoyl-[acp] + NADP+ <=> trans-Hexadec-2-enoyl-[acp] + NADPH + H+ (R04970, EC 1.3.1.10). Catalysed by enoyl-[acyl-carrier protein] reductase I: ECR091_11575.

Reaction sequence 2 (genes listed for only part of it)
(1) Acetyl-CoA <=> Malonyl-CoA. ATP + Acetyl-CoA + HCO3- <=> ADP + Orthophosphate + Malonyl-CoA (R00742, EC 6.4.1.2). Catalysed by acetyl-CoA carboxylase, biotin carboxylase subunit: ECR091_19740; acetyl-CoA carboxylase carboxyl transferase subunit alpha: ECR091_04110; acetyl-CoA carboxylase carboxyl transferase subunit beta: ECR091_15150; acetyl-CoA carboxylase biotin carboxyl carrier protein: ECR091_19735.
(2) Malonyl-CoA => Malonyl-[acyl-carrier protein]. Malonyl-CoA + Acyl-carrier protein <=> CoA + Malonyl-[acyl-carrier protein] (R01626, EC 2.3.1.39). Catalysed by [acyl-carrier-protein] S-malonyltransferase: ECR091_08215.
(3) From the substrate of step 1: Acetyl-CoA => Acetyl-[acyl-carrier protein]. Reaction R01624. No gene is listed for this step.
(4) Acetyl-[acyl-carrier protein] + Malonyl-[acyl-carrier protein] => Acetoacetyl-[acp]. Reaction R04355 (ECR091_15185, ECR091_20750, ECR091_08230, ECR091_20765), as in step 1 of reaction sequence 1.
- Alternative to steps 3-4: Acetyl-CoA + Malonyl-[acyl-carrier protein] => Acetoacetyl-[acp]. Acetyl-CoA + Malonyl-[acyl-carrier protein] <=> Acetoacetyl-[acp] + CoA + CO2 (R10707, EC 2.3.1.180). Catalysed by 3-oxoacyl-[acyl-carrier-protein] synthase III: ECR091_08210.

Further reactions
- Hexadecanoic acid => Palmitoyl-CoA. ATP + Hexadecanoic acid + CoA <=> AMP + Palmitoyl-CoA + Diphosphate (R01280, EC 6.2.1.3). Catalysed by long-chain-fatty-acid---CoA ligase: ECR091_12650.
- Acyl-[acyl-carrier protein] + Malonyl-[acyl-carrier protein] => 3-Oxoacyl-[acyl-carrier protein]. Acyl-[acyl-carrier protein] + Malonyl-[acyl-carrier protein] <=> 3-Oxoacyl-[acyl-carrier protein] + CO2 + Acyl-carrier protein (R02768, EC 2.3.1.179, 2.3.1.41). Catalysed by 3-oxoacyl-[acyl-carrier-protein] synthase I: ECR091_15185, ECR091_20750; 3-oxoacyl-[acyl-carrier-protein] synthase II: ECR091_08230, ECR091_20765.
- 3-Oxoacyl-[acyl-carrier protein] <=> (3R)-3-Hydroxyacyl-[acyl-carrier protein]. (3R)-3-Hydroxyacyl-[acyl-carrier protein] + NADP+ <=> 3-Oxoacyl-[acyl-carrier protein] + NADPH + H+ (R02767, EC 1.1.1.100). Catalysed by 3-oxoacyl-[acyl-carrier protein] reductase: ECR091_05855, fabG.
- (3R)-3-Hydroxyacyl-[acyl-carrier protein] <=> trans-2,3-Dehydroacyl-[acyl-carrier protein]. (3R)-3-Hydroxyacyl-[acyl-carrier protein] <=> trans-2,3-Dehydroacyl-[acyl-carrier protein] + H2O (R10208, EC 4.2.1.59). Catalysed by 3-hydroxyacyl-[acyl-carrier protein] dehydratase / trans-2-decenoyl-[acyl-carrier protein] isomerase: ECR091_07645; 3-hydroxyacyl-[acyl-carrier-protein] dehydratase: ECR091_04085.
- trans-2,3-Dehydroacyl-[acyl-carrier protein] <=> Acyl-[acyl-carrier protein]. Acyl-[acyl-carrier protein] + NAD+ <=> trans-2,3-Dehydroacyl-[acyl-carrier protein] + NADH + H+ (R01403, EC 1.3.1.9). Catalysed by enoyl-[acyl-carrier protein] reductase I: ECR091_11575; enoyl-[acyl-carrier protein] reductase / trans-2-enoyl-CoA reductase (NAD+): ECR091_17565.
- trans-2,3-Dehydroacyl-[acyl-carrier protein] <=> Acyl-[acyl-carrier protein]. Acyl-[acyl-carrier protein] + NADP+ <=> trans-2,3-Dehydroacyl-[acyl-carrier protein] + NADPH + H+ (R01404, EC 1.3.1.10). Catalysed by enoyl-[acyl-carrier protein] reductase I: ECR091_11575.
- Hexadecanoyl-[acp] + Malonyl-[acyl-carrier protein] => 3-Oxostearoyl-[acp]. Hexadecanoyl-[acp] + Malonyl-[acyl-carrier protein] <=> 3-Oxostearoyl-[acp] + Acyl-carrier protein + CO2 (R07762, EC 2.3.1.179, 2.3.1.41). Catalysed by 3-oxoacyl-[acyl-carrier-protein] synthase I: ECR091_15185, ECR091_20750; 3-oxoacyl-[acyl-carrier-protein] synthase II: ECR091_08230, ECR091_20765.
- 3-Oxostearoyl-[acp] <=> (3R)-3-Hydroxyoctadecanoyl-[acyl-carrier protein]. 3-Oxostearoyl-[acp] + NADPH + H+ <=> (3R)-3-Hydroxyoctadecanoyl-[acyl-carrier protein] + NADP+ (R07763, EC 1.1.1.100). Catalysed by 3-oxoacyl-[acyl-carrier protein] reductase: ECR091_05855, fabG.
- (3R)-3-Hydroxyoctadecanoyl-[acyl-carrier protein] <=> (2E)-Octadecenoyl-[acp]. (3R)-3-Hydroxyoctadecanoyl-[acyl-carrier protein] <=> (2E)-Octadecenoyl-[acp] + H2O (R07764, EC 2.3.1.-, 4.2.1.-). Catalysed by 3-hydroxyacyl-[acyl-carrier-protein] dehydratase: ECR091_04085.
- (2E)-Octadecenoyl-[acp] <=> Octadecanoyl-[acyl-carrier protein]. (2E)-Octadecenoyl-[acp] + NADH + H+ <=> Octadecanoyl-[acyl-carrier protein] + NAD+ (R07765, EC 1.3.1.9). Catalysed by enoyl-[acyl-carrier protein] reductase I: ECR091_11575.
- trans-Dec-2-enoyl-[acp] <=> cis-Dec-3-enoyl-[acp] (R07639, EC 5.3.3.14). Catalysed by 3-hydroxyacyl-[acyl-carrier protein] dehydratase / trans-2-decenoyl-[acyl-carrier protein] isomerase: ECR091_07645.
- Long-chain fatty acid => Long-chain acyl-CoA. ATP + Long-chain fatty acid + CoA <=> AMP + Diphosphate + Long-chain acyl-CoA (R00390, EC 6.2.1.3). Catalysed by long-chain-fatty-acid---CoA ligase: ECR091_12650.

Other genes on the map
- ECR091_08225: acyl carrier protein [K02078]
- ECR091_20700: acyl carrier protein [K02078]
- ECR091_20705: acyl carrier protein [K02078]

The pathway described above: Fatty acid biosynthesis - Enterobacter hormaechei subsp. hoffmannii ECR091
KEGG pathway eclc00061
Class: Metabolism > Lipid metabolism

Modules complete in this genome
- beta-Oxidation, acyl-CoA synthesis (M00086)
- Fatty acid biosynthesis, initiation (M00082)
- Fatty acid biosynthesis, elongation (M00083)
